Aminoacyl-tRNA biosynthesis - Listeria monocytogenes WSLC1001 (serotype 1/2a)
KEGG pathway lmow00970
Organism: Listeria monocytogenes WSLC1001 (serotype 1/2a) (Prokaryotes > Bacteria > Bacilli > Listeria)
Genes are placed on KEGG's reference pathway by orthology. The organism may not use every step.
Class: Genetic Information Processing > Translation

## Reactions
L-Tyrosine => L-Tyrosyl-tRNA(Tyr). ATP + L-Tyrosine + tRNA(Tyr) <=> AMP + Diphosphate + L-Tyrosyl-tRNA(Tyr) (R02918, EC 6.1.1.1). Catalysed by tyrosyl-tRNA synthetase: AX10_02080.
L-Alanine => L-Alanyl-tRNA. ATP + L-Alanine + tRNA(Ala) <=> AMP + Diphosphate + L-Alanyl-tRNA (R03038, EC 6.1.1.7). Catalysed by alanyl-tRNA synthetase: alaS (AX10_01600).
L-Arginine => L-Arginyl-tRNA(Arg). ATP + L-Arginine + tRNA(Arg) <=> AMP + Diphosphate + L-Arginyl-tRNA(Arg) (R03646, EC 6.1.1.19). Catalysed by arginyl-tRNA synthetase: argS (AX10_06880).
L-Asparagine => L-Asparaginyl-tRNA(Asn). ATP + L-Asparagine + tRNA(Asn) <=> AMP + Diphosphate + L-Asparaginyl-tRNA(Asn) (R03648, EC 6.1.1.22). Catalysed by asparaginyl-tRNA synthetase: asnC (AX10_03720).
L-Asparaginyl-tRNA(Asn) => L-Aspartyl-tRNA(Asn). L-Asparaginyl-tRNA(Asn) + L-Glutamate + Orthophosphate + ADP <=> L-Aspartyl-tRNA(Asn) + L-Glutamine + ATP + H2O (R04212, EC 6.3.5.6). Catalysed by aspartyl-tRNA(Asn)/glutamyl-tRNA(Gln) amidotransferase subunit A: gatA (AX10_02985); aspartyl-tRNA(Asn)/glutamyl-tRNA(Gln) amidotransferase subunit B: AX10_02980; aspartyl-tRNA(Asn)/glutamyl-tRNA(Gln) amidotransferase subunit C: AX10_02990.
L-Cysteine => L-Cysteinyl-tRNA(Cys). ATP + L-Cysteine + tRNA(Cys) <=> AMP + Diphosphate + L-Cysteinyl-tRNA(Cys) (R03650, EC 6.1.1.16). Catalysed by cysteinyl-tRNA synthetase: AX10_09725.
L-Glutamate => L-Glutamyl-tRNA(Gln). ATP + L-Glutamate + tRNA(Gln) <=> AMP + Diphosphate + L-Glutamyl-tRNA(Gln) (R03651, EC 6.1.1.24). Catalysed by nondiscriminating glutamyl-tRNA synthetase: AX10_09715.
Glutaminyl-tRNA => L-Glutamyl-tRNA(Gln). Glutaminyl-tRNA + L-Glutamate + Orthophosphate + ADP <=> L-Glutamyl-tRNA(Gln) + L-Glutamine + ATP + H2O (R03905, EC 6.3.5.7). Catalysed by aspartyl-tRNA(Asn)/glutamyl-tRNA(Gln) amidotransferase subunit A: gatA; aspartyl-tRNA(Asn)/glutamyl-tRNA(Gln) amidotransferase subunit B: AX10_02980; aspartyl-tRNA(Asn)/glutamyl-tRNA(Gln) amidotransferase subunit C: AX10_02990.
Glycine => Glycyl-tRNA(Gly). ATP + Glycine + tRNA(Gly) <=> AMP + Diphosphate + Glycyl-tRNA(Gly) (R03654, EC 6.1.1.14). Catalysed by glycyl-tRNA synthetase alpha chain: glyQ (AX10_01375); glycyl-tRNA synthetase beta chain: AX10_01370.
L-Histidine => L-Histidyl-tRNA(His). ATP + L-Histidine + tRNA(His) <=> AMP + Diphosphate + L-Histidyl-tRNA(His) (R03655, EC 6.1.1.21). Catalysed by histidyl-tRNA synthetase: AX10_01680.
L-Isoleucine => L-Isoleucyl-tRNA(Ile). ATP + L-Isoleucine + tRNA(Ile) <=> AMP + Diphosphate + L-Isoleucyl-tRNA(Ile) (R03656, EC 6.1.1.5). Catalysed by isoleucyl-tRNA synthetase: ileS (AX10_04335).
L-Leucine => L-Leucyl-tRNA. ATP + L-Leucine + tRNA(Leu) <=> AMP + Diphosphate + L-Leucyl-tRNA (R03657, EC 6.1.1.4). Catalysed by leucyl-tRNA synthetase: AX10_02395.
L-Lysine => L-Lysyl-tRNA. ATP + L-Lysine + tRNA(Lys) <=> AMP + Diphosphate + L-Lysyl-tRNA (R03658, EC 6.1.1.6). Catalysed by lysyl-tRNA synthetase, class II: lysS (AX10_09595).
L-Methionine => L-Methionyl-tRNA. ATP + L-Methionine + tRNA(Met) <=> AMP + Diphosphate + L-Methionyl-tRNA (R03659, EC 6.1.1.10). Catalysed by methionyl-tRNA synthetase: AX10_09340.
L-Methionyl-tRNA + 10-Formyltetrahydrofolate <=> Tetrahydrofolate + N-Formylmethionyl-tRNA (R03940, EC 2.1.2.9). Catalysed by methionyl-tRNA formyltransferase: AX10_03350.
L-Phenylalanine => L-Phenylalanyl-tRNA(Phe). ATP + L-Phenylalanine + tRNA(Phe) <=> AMP + Diphosphate + L-Phenylalanyl-tRNA(Phe) (R03660, EC 6.1.1.20). Catalysed by phenylalanyl-tRNA synthetase alpha chain: pheS (AX10_14610); phenylalanyl-tRNA synthetase beta chain: AX10_14615.
L-Proline => L-Prolyl-tRNA(Pro). ATP + L-Proline + tRNA(Pro) <=> AMP + Diphosphate + L-Prolyl-tRNA(Pro) (R03661, EC 6.1.1.15). Catalysed by prolyl-tRNA synthetase: AX10_00670.
L-Serine => L-Seryl-tRNA(Ser). ATP + L-Serine + tRNA(Ser) <=> AMP + Diphosphate + L-Seryl-tRNA(Ser) (R03662, EC 6.1.1.11). Catalysed by seryl-tRNA synthetase: AX10_07910.
L-Threonine => L-Threonyl-tRNA(Thr). ATP + L-Threonine + tRNA(Thr) <=> AMP + Diphosphate + L-Threonyl-tRNA(Thr) (R03663, EC 6.1.1.3). Catalysed by threonyl-tRNA synthetase: AX10_01880.
L-Tryptophan => L-Tryptophanyl-tRNA(Trp). ATP + L-Tryptophan + tRNA(Trp) <=> AMP + Diphosphate + L-Tryptophanyl-tRNA(Trp) (R03664, EC 6.1.1.2). Catalysed by tryptophanyl-tRNA synthetase: AX10_05285.
L-Valine => L-Valyl-tRNA(Val). ATP + L-Valine + tRNA(Val) <=> AMP + Diphosphate + L-Valyl-tRNA(Val) (R03665, EC 6.1.1.9). Catalysed by valyl-tRNA synthetase: valS (AX10_01845).
L-Aspartate => L-Aspartyl-tRNA(Asp). tRNA(Asp) + L-Aspartate + ATP <=> L-Aspartyl-tRNA(Asp) + Diphosphate + AMP (R05577, EC 6.1.1.12). Catalysed by aspartyl-tRNA synthetase: AX10_01675.
L-Glutamate => L-Glutamyl-tRNA(Glu). tRNA(Glu) + L-Glutamate + ATP <=> L-Glutamyl-tRNA(Glu) + Diphosphate + AMP (R05578, EC 6.1.1.24). Catalysed by nondiscriminating glutamyl-tRNA synthetase: AX10_09715.
L-Serine => L-Seryl-tRNA(Sec). ATP + L-Serine + tRNA(Sec) <=> AMP + Diphosphate + L-Seryl-tRNA(Sec) (R08218, EC 6.1.1.11). Catalysed by seryl-tRNA synthetase: AX10_07910.

## Other genes on the map
AX10_05880: tRNA-Ala [K14218]
AX10_07055: tRNA-Ala [K14218]
AX10_09655: tRNA-Ala [K14218]
AX10_02570: tRNA-Ala [K14218]
AX10_14710: tRNA-Arg [K14219]
AX10_02580: tRNA-Arg [K14219]
AX10_09645: tRNA-Arg [K14219]
AX10_02785: tRNA-Arg [K14219]
AX10_06400: tRNA-Arg [K14219]
AX10_02520: tRNA-Asn [K14220]
AX10_13035: tRNA-Asn [K14220]
AX10_05865: tRNA-Asn [K14220]
AX10_07040: tRNA-Asn [K14220]
AX10_02545: tRNA-Asp [K14221]
AX10_05840: tRNA-Asp [K14221]
AX10_13075: tRNA-Asp [K14221]
AX10_05805: tRNA-Cys [K14222]
AX10_04930: tRNA-Gln [K14223]
AX10_05815: tRNA-Gln [K14223]
AX10_02510: tRNA-Glu [K14224]
AX10_13070: tRNA-Glu [K14224]
AX10_05855: tRNA-Glu [K14224]
AX10_04915: tRNA-Glu [K14224]
AX10_02530: tRNA-Gly [K14225]
AX10_13230: tRNA-Gly [K14225]
AX10_02590: tRNA-Gly [K14225]
AX10_09635: tRNA-Gly [K14225]
AX10_05810: tRNA-Gly [K14225]
AX10_02535: tRNA-His [K14226]
AX10_05820: tRNA-His [K14226]
AX10_02525: tRNA-Ile [K14227]
AX10_07060: tRNA-Ile [K14227]
AX10_05885: tRNA-Ile [K14227]
AX10_02585: tRNA-Leu [K14228]
AX10_09640: tRNA-Leu [K14228]
AX10_02595: tRNA-Leu [K14228]
AX10_09630: tRNA-Leu [K14228]
AX10_04665: tRNA-Leu [K14228]
AX10_05800: tRNA-Leu [K14228]
AX10_02600: tRNA-Lys [K14229]
AX10_04935: tRNA-Lys [K14229]
AX10_09625: tRNA-Lys [K14229]
AX10_08865: tRNA-Lys [K14229]
AX10_02560: tRNA-Met [K14230]
AX10_02565: tRNA-Met [K14230]
AX10_02550: tRNA-Met [K14230]
AX10_05845: tRNA-Met [K14230]
AX10_02540: tRNA-Phe [K14231]
AX10_05835: tRNA-Phe [K14231]
AX10_02575: tRNA-Pro [K14232]
AX10_09650: tRNA-Pro [K14232]
AX10_11715: tRNA-Ser [K14233]
AX10_13040: tRNA-Ser [K14233]
AX10_02515: tRNA-Ser [K14233]
AX10_02555: tRNA-Ser [K14233]
AX10_05860: tRNA-Ser [K14233]
AX10_02605: tRNA-Thr [K14234]
AX10_09620: tRNA-Thr [K14234]
AX10_04920: tRNA-Thr [K14234]
AX10_07035: tRNA-Thr [K14234]
AX10_05825: tRNA-Trp [K14235]
AX10_04925: tRNA-Tyr [K14236]
AX10_05830: tRNA-Tyr [K14236]
AX10_08395: tRNA-Val [K14237]
AX10_02610: tRNA-Val [K14237]
AX10_09615: tRNA-Val [K14237]
AX10_05850: tRNA-Val [K14237]
